GCF_027691005.1 (pascalaldo/bigg_models_data): Arginine and proline metabolism
Organism: an organism or community that the file does not name
18 reactions and 19 genes.
The model file names no subsystems; reactions are grouped by the subsystem or pathway that their identifiers have in BiGG, VMH, KEGG or MetaCyc, so a group may be only a fragment of its pathway.

1. Aminobutyraldehyde dehydrogenase, EC 1.2.1.-, 1.2.1.19, 1.2.1.3
   4-Aminobutanal + H2O + NAD+ → 4-Aminobutanoate + 2 H+ + NADH  (cytosol)
   Genes: CLOINNGCF_027691005_10700
   Rhea 19105, 19106; KEGG R02549; MetaNetX MNXR95191

2. Acetylornithine deacetylase, EC 3.5.1.14, 3.5.1.16
   N2-Acetyl-L-ornithine + H2O → Acetate + Ornithine  (cytosol)
   Genes: CLOINNGCF_027691005_00475
   Rhea 15941, 15942; KEGG R00669; MetaNetX MNXR95377

3. Ornithine carbamoyltransferase, EC 2.1.3.3
   Carbamoyl phosphate + Ornithine ⇌ L-Citrulline + H+ + Phosphate  (cytosol)
   Genes: CLOINNGCF_027691005_01605
   Rhea 19513, 19514; KEGG R01398; MetaNetX MNXR102137

4. Argininosuccinate synthase, EC 6.3.4.5
   L-Aspartate + ATP + L-Citrulline → AMP + N(omega)-(L-Arginino)succinate + H+ + Diphosphate  (cytosol)
   Genes: CLOINNGCF_027691005_01635
   Rhea 10932, 10933; KEGG R01954; MetaNetX MNXR138060

5. Argininosuccinate lyase, EC 4.3.2.1
   N(omega)-(L-Arginino)succinate ⇌ L-Arginine + Fumarate  (cytosol)
   Genes: CLOINNGCF_027691005_01630
   Rhea 24020, 24021; KEGG R01086; MetaNetX MNXR138059

6. Acetylornithine transaminase, EC 2.6.1.11
   N2-Acetyl-L-ornithine + 2-Oxoglutarate ⇌ N-Acetyl-L-glutamate 5-semialdehyde + L-Glutamate  (cytosol)
   Genes: CLOINNGCF_027691005_01610
   Rhea 18049, 18050; KEGG R02283; MetaNetX MNXR95388

7. N-acetyl-g-glutamyl-phosphate reductase, EC 1.2.1.38
   N-Acetyl-L-glutamate 5-semialdehyde + NADP+ + Phosphate ⇌ N-Acetyl-L-glutamyl 5-phosphate + H+ + NADPH  (cytosol)
   Genes: CLOINNGCF_027691005_01625
   Rhea 21588, 21589; KEGG R03443; MetaNetX MNXR95530

8. N-acetylglutamate synthase, EC 2.3.1.1
   Acetyl-CoA + L-Glutamate → N-Acetyl-L-glutamate + CoA + H+  (cytosol)
   Genes: CLOINNGCF_027691005_01620 or CLOINNGCF_027691005_15120
   Rhea 24292, 24293; KEGG R00259; MetaNetX MNXR95259

9. Acetylglutamate kinase, EC 2.7.2.8
   N-Acetyl-L-glutamate + ATP → N-Acetyl-L-glutamyl 5-phosphate + ADP  (cytosol)
   Genes: CLOINNGCF_027691005_01615
   Rhea 14629, 14630; KEGG R02649; MetaNetX MNXR95256

10. Glutamate 5-kinase, EC 2.7.2.11
   ATP + L-Glutamate → ADP + L-Glutamate 5-phosphate  (cytosol)
   Genes: CLOINNGCF_027691005_14585
   Rhea 14877, 14878; KEGG R00239; MetaNetX MNXR100277

11. Glutamate-5-semialdehyde dehydrogenase, EC 1.2.1.41
   L-Glutamate 5-phosphate + H+ + NADPH → L-Glutamate 5-semialdehyde + NADP+ + Phosphate  (cytosol)
   Genes: CLOINNGCF_027691005_14580
   Rhea 19541, 19542; KEGG R03313; MetaNetX MNXR99896

12. L-glutamate 5-semialdehyde dehydratase (spontaneous)
   L-Glutamate 5-semialdehyde → 1-Pyrroline-5-carboxylate + H2O + H+  (cytosol)
   Genes: none (spontaneous)
   Rhea 28234, 28235; KEGG R03314; MetaNetX MNXR99897

13. Pyrroline-5-carboxylate reductase, EC 1.5.1.2
   1-Pyrroline-5-carboxylate + 2 H+ + NADPH → NADP+ + L-Proline  (cytosol)
   Genes: CLOINNGCF_027691005_02635 or CLOINNGCF_027691005_14625
   Rhea 14109, 14110; KEGG R01251; MetaNetX MNXR102302

14. Pyrroline-5-carboxylate reductase(nadh), EC 1.5.1.2, 1.5.99.8
   1-Pyrroline-5-carboxylate + 2 H+ + NADH → NAD+ + L-Proline  (cytosol)
   Genes: CLOINNGCF_027691005_02635 or CLOINNGCF_027691005_14625
   Rhea 14105, 14106; KEGG R01248; MetaNetX MNXR102303

15. Aminopeptidase (pro-gly)
   H2O + L-Prolinylglycine → Glycine + L-Proline  (cytosol)
   Genes: CLOINNGCF_027691005_10875
   Rhea 28799, 28800; MetaNetX MNXR95829

16. Carbamoyl-phosphate synthase (glutamine-hydrolysing), EC 6.3.5.5
   2 ATP + L-Glutamine + H2O + Bicarbonate → 2 ADP + Carbamoyl phosphate + L-Glutamate + 2 H+ + Phosphate  (cytosol)
   Genes: CLOINNGCF_027691005_01640 or CLOINNGCF_027691005_16735 or (CLOINNGCF_027691005_01940 and CLOINNGCF_027691005_01945)
   Rhea 18633, 18634; KEGG R00575; MetaNetX MNXR96485

17. L hydroxyproline reductase  NADP, EC 1.5.1.12, 1.5.1.2
   L 1 Pyrroline 3 hydroxy 5 carboxylate + 2 H+ + NADPH ⇌ Trans 4 Hydroxy L proline + NADP+  (cytosol)
   Genes: CLOINNGCF_027691005_02635
   KEGG R03293; MetaNetX MNXR100699

18. Trans-4-Hydroxy-L-proline:NAD+ 5-oxidoreductase Arginine and proline metabolism EC:1.5.1.2, EC 1.5.1.12
   Trans 4 Hydroxy L proline + NAD+ ⇌ L 1 Pyrroline 3 hydroxy 5 carboxylate + 2 H+ + NADH  (cytosol)
   Genes: CLOINNGCF_027691005_02635
   KEGG R03291; MetaNetX MNXR100698

Genes: CLOINNGCF_027691005_10700, CLOINNGCF_027691005_01615, CLOINNGCF_027691005_01620, CLOINNGCF_027691005_15120, CLOINNGCF_027691005_00475, CLOINNGCF_027691005_01610, CLOINNGCF_027691005_01625, CLOINNGCF_027691005_10875, CLOINNGCF_027691005_01630, CLOINNGCF_027691005_01635, CLOINNGCF_027691005_01640, CLOINNGCF_027691005_16735, CLOINNGCF_027691005_01940, CLOINNGCF_027691005_01945, CLOINNGCF_027691005_14580, CLOINNGCF_027691005_14585, CLOINNGCF_027691005_02635, CLOINNGCF_027691005_01605, CLOINNGCF_027691005_14625